One subsystem of EMBL GEMs Lactobacillus salivarius UCC118, a genome-scale metabolic model of Lactobacillus salivarius UCC118: 4 reactions and 1 gene.
The model file names no subsystems; reactions are grouped by the subsystem or pathway that their identifiers have in BiGG, VMH, KEGG or MetaCyc, so a group may be only a fragment of its pathway.

reaction | equation | compartment | EC | gene rule | PMID
Benzoylsuccinyl-CoA thiolase | CoA + 4 H+ + O-Succinylbenzoyl-CoA <=> Succinyl-CoA + Benzoyl-CoA | cytosol | - | - | -
Benzyl alcohol dehydrogenase | NAD+ + Benzyl alcohol <=> H+ + NADH + Benzaldehyde | cytosol | 1.1.1.90 | YP_536633.1 | -
Benzaldehyde dehydrogenase | H2O + NAD+ + Benzaldehyde => 2 H+ + NADH + Benzoate | cytosol | 1.2.1.29 | - | -
Benzoate CoA ligase | ATP + CoA + 4 H+ + Benzoate => AMP + Diphosphate + Benzoyl-CoA | cytosol | 6.2.1.25 | - | -

Subsystem: Aromatic Compound degradation